Cardiolipin Biosynthesis CL(16:1(9Z)/22:5(7Z,10Z,13Z,16Z,19Z)/18:2(9Z,12Z)/18:1(9Z)) (SMP0288946)

Organism: Mus musculus
Category: Metabolite Pathway / Metabolic

Description
Cardiolipin (CL) is an important component of the inner mitochondrial membrane where it constitutes about 20% of the total lipid composition. It is essential for the optimal function of numerous enzymes that are involved in mitochondrial energy metabolism (Wikipedia). Cardiolipin biosynthesis occurs mainly in the mitochondria, but there also exists an alternative synthesis route for CDP-diacylglycerol that takes place in the endoplasmic reticulum. This second route may supplement this pathway. All membrane-localized enzymes are coloured dark green in the image. First, dihydroxyacetone phosphate (or glycerone phosphate) from glycolysis is used by the cytosolic enzyme glycerol-3-phosphate dehydrogenase [NAD(+)] to synthesize sn-glycerol 3-phosphate. Second, the mitochondrial outer membrane enzyme glycerol-3-phosphate acyltransferase esterifies an acyl-group to the sn-1 position of sn-glycerol 3-phosphate to form 1-acyl-sn-glycerol 3-phosphate (lysophosphatidic acid or LPA). Third, the enzyme 1-acyl-sn-glycerol-3-phosphate acyltransferase converts LPA into phosphatidic acid (PA or 1,2-diacyl-sn-glycerol 3-phosphate) by esterifying an acyl-group to the sn-2 position of the glycerol backbone. PA is then transferred to the inner mitochondrial membrane to continue cardiolipin synthesis. Fourth, magnesium-dependent phosphatidate cytidylyltransferase catalyzes the conversion of PA into CDP-diacylglycerol. Fifth, CDP-diacylglycerol--glycerol-3-phosphate 3-phosphatidyltransferase synthesizes phosphatidylglycerophosphate (PGP). Sixth, phosphatidylglycerophosphatase and protein-tyrosine phosphatase dephosphorylates PGP to form phosphatidylglycerol (PG). Last, cardiolipin synthase catalyzes the synthesis of cardiolipin by transferring a phosphatidyl group from a second CDP-diacylglycerol to PG. It requires a divalent metal cation cofactor.

References
PMID 3027100, PMID 3755721, PMID 3015943, PMID 1721057, PMID 16682971, PMID 16141072